# Cardiolipin synthase (CMP-forming) (CRD1, UniProt Q07560) (part 41 of 75)

Organism: Saccharomyces cerevisiae S288C

## Reactions catalysed
PG(15:0/15:1(9Z)) + CDP-DG(16:0/20:1(11Z)) => Cytidine monophosphate + Hydrogen Ion + CL(15:0/15:1(9Z)/16:0/20:1(11Z))
PG(15:0/15:1(9Z)) + CDP-DG(16:0/20:1(13Z)) => Cytidine monophosphate + Hydrogen Ion + CL(15:0/15:1(9Z)/16:0/20:1(13Z))
PG(15:0/15:1(9Z)) + CDP-DG(16:0/22:0) => Cytidine monophosphate + Hydrogen Ion + CL(15:0/15:1(9Z)/16:0/22:0)
PG(15:0/15:1(9Z)) + CDP-DG(16:0/16:0) => Cytidine monophosphate + Hydrogen Ion + CL(15:0/15:1(9Z)/16:0/22:1(11Z))
PG(15:0/15:1(9Z)) + CDP-DG(16:0/22:1(9Z)) => Cytidine monophosphate + Hydrogen Ion + CL(15:0/15:1(9Z)/16:0/22:1(9Z))
PG(15:0/15:1(9Z)) + CDP-DG(16:0/24:0) => Cytidine monophosphate + Hydrogen Ion + CL(15:0/15:1(9Z)/16:0/24:0)
PG(15:0/15:1(9Z)) + CDP-DG(16:0/24:1(11Z)) => Cytidine monophosphate + Hydrogen Ion + CL(15:0/15:1(9Z)/16:0/24:1(11Z))
PG(15:0/15:1(9Z)) + CDP-DG(16:0/24:1(9Z)) => Cytidine monophosphate + Hydrogen Ion + CL(15:0/15:1(9Z)/16:0/24:1(9Z))
PG(15:0/15:1(9Z)) + CDP-DG(16:0/26:0) => Cytidine monophosphate + Hydrogen Ion + CL(15:0/15:1(9Z)/16:0/26:0)
PG(15:0/15:1(9Z)) + CDP-DG(16:0/26:1(11Z)) => Cytidine monophosphate + Hydrogen Ion + CL(15:0/15:1(9Z)/16:0/26:1(11Z))
PG(15:0/15:1(9Z)) + CDP-DG(16:0/26:1(9Z)) => Cytidine monophosphate + Hydrogen Ion + CL(15:0/15:1(9Z)/16:0/26:1(9Z))
PG(15:0/15:1(9Z)) + CDP-DG(16:1(11Z)/16:1(11Z)) => Cytidine monophosphate + Hydrogen Ion + CL(15:0/15:1(9Z)/16:1(11Z)/16:1(11Z))
PG(15:0/15:1(9Z)) + CDP-DG(16:1(11Z)/16:1(9Z)) => Cytidine monophosphate + Hydrogen Ion + CL(15:0/15:1(9Z)/16:1(11Z)/16:1(9Z))
PG(15:0/15:1(9Z)) + CDP-DG(16:1(11Z)/18:0) => Cytidine monophosphate + Hydrogen Ion + CL(15:0/15:1(9Z)/16:1(11Z)/18:0)
PG(15:0/15:1(9Z)) + CDP-DG(16:1(11Z)/18:1(11Z)) => Cytidine monophosphate + Hydrogen Ion + CL(15:0/15:1(9Z)/16:1(11Z)/18:1(11Z))
PG(15:0/15:1(9Z)) + CDP-DG(16:1(11Z)/18:1(9Z)) => Cytidine monophosphate + Hydrogen Ion + CL(15:0/15:1(9Z)/16:1(11Z)/18:1(9Z))
PG(15:0/15:1(9Z)) + CDP-DG(16:1(11Z)/20:0) => Cytidine monophosphate + Hydrogen Ion + CL(15:0/15:1(9Z)/16:1(11Z)/20:0)
PG(15:0/15:1(9Z)) + CDP-DG(16:1(11Z)/20:1(11Z)) => Cytidine monophosphate + Hydrogen Ion + CL(15:0/15:1(9Z)/16:1(11Z)/20:1(11Z))
PG(15:0/15:1(9Z)) + CDP-DG(16:1(11Z)/20:1(13Z)) => Cytidine monophosphate + Hydrogen Ion + CL(15:0/15:1(9Z)/16:1(11Z)/20:1(13Z))
PG(15:0/15:1(9Z)) + CDP-DG(16:1(11Z)/22:0) => Cytidine monophosphate + Hydrogen Ion + CL(15:0/15:1(9Z)/16:1(11Z)/22:0)
PG(15:0/15:1(9Z)) + CDP-DG(16:0/16:0) => Cytidine monophosphate + Hydrogen Ion + CL(15:0/15:1(9Z)/16:1(11Z)/22:1(11Z))
PG(15:0/15:1(9Z)) + CDP-DG(16:1(11Z)/22:1(9Z)) => Cytidine monophosphate + Hydrogen Ion + CL(15:0/15:1(9Z)/16:1(11Z)/22:1(9Z))
PG(15:0/15:1(9Z)) + CDP-DG(16:1(11Z)/24:0) => Cytidine monophosphate + Hydrogen Ion + CL(15:0/15:1(9Z)/16:1(11Z)/24:0)
PG(15:0/15:1(9Z)) + CDP-DG(16:1(11Z)/24:1(11Z)) => Cytidine monophosphate + Hydrogen Ion + CL(15:0/15:1(9Z)/16:1(11Z)/24:1(11Z))
PG(15:0/15:1(9Z)) + CDP-DG(16:1(11Z)/24:1(9Z)) => Cytidine monophosphate + Hydrogen Ion + CL(15:0/15:1(9Z)/16:1(11Z)/24:1(9Z))
PG(15:0/15:1(9Z)) + CDP-DG(16:1(11Z)/26:0) => Cytidine monophosphate + Hydrogen Ion + CL(15:0/15:1(9Z)/16:1(11Z)/26:0)
PG(15:0/15:1(9Z)) + CDP-DG(16:1(11Z)/26:1(11Z)) => Cytidine monophosphate + Hydrogen Ion + CL(15:0/15:1(9Z)/16:1(11Z)/26:1(11Z))
PG(15:0/15:1(9Z)) + CDP-DG(16:1(11Z)/26:1(9Z)) => Cytidine monophosphate + Hydrogen Ion + CL(15:0/15:1(9Z)/16:1(11Z)/26:1(9Z))
PG(15:0/15:1(9Z)) + CDP-DG(16:1(9Z)/16:1(11Z)) => Cytidine monophosphate + Hydrogen Ion + CL(15:0/15:1(9Z)/16:1(9Z)/16:1(11Z))
PG(15:0/15:1(9Z)) + CDP-DG(16:1(9Z)/16:1(9Z)) => Cytidine monophosphate + Hydrogen Ion + CL(15:0/15:1(9Z)/16:1(9Z)/16:1(9Z))
PG(15:0/15:1(9Z)) + CDP-DG(16:1(9Z)/18:0) => Cytidine monophosphate + Hydrogen Ion + CL(15:0/15:1(9Z)/16:1(9Z)/18:0)
PG(15:0/15:1(9Z)) + CDP-DG(16:1(9Z)/18:1(11Z)) => Cytidine monophosphate + Hydrogen Ion + CL(15:0/15:1(9Z)/16:1(9Z)/18:1(11Z))
PG(15:0/15:1(9Z)) + CDP-DG(16:1(9Z)/18:1(9Z)) => Cytidine monophosphate + Hydrogen Ion + CL(15:0/15:1(9Z)/16:1(9Z)/18:1(9Z))
PG(15:0/15:1(9Z)) + CDP-DG(16:1(9Z)/20:0) => Cytidine monophosphate + Hydrogen Ion + CL(15:0/15:1(9Z)/16:1(9Z)/20:0)
PG(15:0/15:1(9Z)) + CDP-DG(16:1(9Z)/20:1(11Z)) => Cytidine monophosphate + Hydrogen Ion + CL(15:0/15:1(9Z)/16:1(9Z)/20:1(11Z))
PG(15:0/15:1(9Z)) + CDP-DG(16:1(9Z)/20:1(13Z)) => Cytidine monophosphate + Hydrogen Ion + CL(15:0/15:1(9Z)/16:1(9Z)/20:1(13Z))
PG(15:0/15:1(9Z)) + CDP-DG(16:1(9Z)/22:0) => Cytidine monophosphate + Hydrogen Ion + CL(15:0/15:1(9Z)/16:1(9Z)/22:0)
PG(15:0/15:1(9Z)) + CDP-DG(16:0/16:0) => Cytidine monophosphate + Hydrogen Ion + CL(15:0/15:1(9Z)/16:1(9Z)/22:1(11Z))
PG(15:0/15:1(9Z)) + CDP-DG(16:1(9Z)/22:1(9Z)) => Cytidine monophosphate + Hydrogen Ion + CL(15:0/15:1(9Z)/16:1(9Z)/22:1(9Z))
PG(15:0/15:1(9Z)) + CDP-DG(16:1(9Z)/24:0) => Cytidine monophosphate + Hydrogen Ion + CL(15:0/15:1(9Z)/16:1(9Z)/24:0)
PG(15:0/15:1(9Z)) + CDP-DG(16:1(9Z)/24:1(11Z)) => Cytidine monophosphate + Hydrogen Ion + CL(15:0/15:1(9Z)/16:1(9Z)/24:1(11Z))
PG(15:0/15:1(9Z)) + CDP-DG(16:1(9Z)/24:1(9Z)) => Cytidine monophosphate + Hydrogen Ion + CL(15:0/15:1(9Z)/16:1(9Z)/24:1(9Z))
PG(15:0/15:1(9Z)) + CDP-DG(16:1(9Z)/26:0) => Cytidine monophosphate + Hydrogen Ion + CL(15:0/15:1(9Z)/16:1(9Z)/26:0)
PG(15:0/15:1(9Z)) + CDP-DG(16:1(9Z)/26:1(11Z)) => Cytidine monophosphate + Hydrogen Ion + CL(15:0/15:1(9Z)/16:1(9Z)/26:1(11Z))
PG(15:0/15:1(9Z)) + CDP-DG(16:1(9Z)/26:1(9Z)) => Cytidine monophosphate + Hydrogen Ion + CL(15:0/15:1(9Z)/16:1(9Z)/26:1(9Z))
PG(15:0/15:1(9Z)) + CDP-DG(18:0/18:0) => Cytidine monophosphate + Hydrogen Ion + CL(15:0/15:1(9Z)/18:0/18:0)
PG(15:0/15:1(9Z)) + CDP-DG(18:0/18:1(11Z)) => Cytidine monophosphate + Hydrogen Ion + CL(15:0/15:1(9Z)/18:0/18:1(11Z))
PG(15:0/15:1(9Z)) + CDP-DG(18:0/18:1(9Z)) => Cytidine monophosphate + Hydrogen Ion + CL(15:0/15:1(9Z)/18:0/18:1(9Z))
PG(15:0/15:1(9Z)) + CDP-DG(18:0/20:0) => Cytidine monophosphate + Hydrogen Ion + CL(15:0/15:1(9Z)/18:0/20:0)
PG(15:0/15:1(9Z)) + CDP-DG(18:0/20:1(11Z)) => Cytidine monophosphate + Hydrogen Ion + CL(15:0/15:1(9Z)/18:0/20:1(11Z))
PG(15:0/15:1(9Z)) + CDP-DG(18:0/20:1(13Z)) => Cytidine monophosphate + Hydrogen Ion + CL(15:0/15:1(9Z)/18:0/20:1(13Z))
PG(15:0/15:1(9Z)) + CDP-DG(18:0/22:0) => Cytidine monophosphate + Hydrogen Ion + CL(15:0/15:1(9Z)/18:0/22:0)
PG(15:0/15:1(9Z)) + CDP-DG(16:0/16:0) => Cytidine monophosphate + Hydrogen Ion + CL(15:0/15:1(9Z)/18:0/22:1(11Z))
PG(15:0/15:1(9Z)) + CDP-DG(18:0/22:1(9Z)) => Cytidine monophosphate + Hydrogen Ion + CL(15:0/15:1(9Z)/18:0/22:1(9Z))
PG(15:0/15:1(9Z)) + CDP-DG(18:0/24:0) => Cytidine monophosphate + Hydrogen Ion + CL(15:0/15:1(9Z)/18:0/24:0)
PG(15:0/15:1(9Z)) + CDP-DG(18:0/24:1(11Z)) => Cytidine monophosphate + Hydrogen Ion + CL(15:0/15:1(9Z)/18:0/24:1(11Z))
PG(15:0/15:1(9Z)) + CDP-DG(18:0/24:1(9Z)) => Cytidine monophosphate + Hydrogen Ion + CL(15:0/15:1(9Z)/18:0/24:1(9Z))
PG(15:0/15:1(9Z)) + CDP-DG(18:1(11Z)/18:1(11Z)) => Cytidine monophosphate + Hydrogen Ion + CL(15:0/15:1(9Z)/18:1(11Z)/18:1(11Z))
PG(15:0/15:1(9Z)) + CDP-DG(18:1(11Z)/18:1(9Z)) => Cytidine monophosphate + Hydrogen Ion + CL(15:0/15:1(9Z)/18:1(11Z)/18:1(9Z))
PG(15:0/15:1(9Z)) + CDP-DG(18:1(11Z)/20:0) => Cytidine monophosphate + Hydrogen Ion + CL(15:0/15:1(9Z)/18:1(11Z)/20:0)
PG(15:0/15:1(9Z)) + CDP-DG(18:1(11Z)/20:1(11Z)) => Cytidine monophosphate + Hydrogen Ion + CL(15:0/15:1(9Z)/18:1(11Z)/20:1(11Z))
PG(15:0/15:1(9Z)) + CDP-DG(18:1(11Z)/20:1(13Z)) => Cytidine monophosphate + Hydrogen Ion + CL(15:0/15:1(9Z)/18:1(11Z)/20:1(13Z))
PG(15:0/15:1(9Z)) + CDP-DG(18:1(11Z)/22:0) => Cytidine monophosphate + Hydrogen Ion + CL(15:0/15:1(9Z)/18:1(11Z)/22:0)
PG(15:0/15:1(9Z)) + CDP-DG(16:0/16:0) => Cytidine monophosphate + Hydrogen Ion + CL(15:0/15:1(9Z)/18:1(11Z)/22:1(11Z))
PG(15:0/15:1(9Z)) + CDP-DG(18:1(11Z)/22:1(9Z)) => Cytidine monophosphate + Hydrogen Ion + CL(15:0/15:1(9Z)/18:1(11Z)/22:1(9Z))
PG(15:0/15:1(9Z)) + CDP-DG(18:1(11Z)/24:0) => Cytidine monophosphate + Hydrogen Ion + CL(15:0/15:1(9Z)/18:1(11Z)/24:0)
PG(15:0/15:1(9Z)) + CDP-DG(18:1(11Z)/24:1(11Z)) => Cytidine monophosphate + Hydrogen Ion + CL(15:0/15:1(9Z)/18:1(11Z)/24:1(11Z))
PG(15:0/15:1(9Z)) + CDP-DG(18:1(11Z)/24:1(9Z)) => Cytidine monophosphate + Hydrogen Ion + CL(15:0/15:1(9Z)/18:1(11Z)/24:1(9Z))
PG(15:0/15:1(9Z)) + CDP-DG(18:1(9Z)/18:1(11Z)) => Cytidine monophosphate + Hydrogen Ion + CL(15:0/15:1(9Z)/18:1(9Z)/18:1(11Z))
PG(15:0/15:1(9Z)) + CDP-DG(18:1(9Z)/18:1(9Z)) => Cytidine monophosphate + Hydrogen Ion + CL(15:0/15:1(9Z)/18:1(9Z)/18:1(9Z))
PG(15:0/15:1(9Z)) + CDP-DG(18:1(9Z)/20:0) => Cytidine monophosphate + Hydrogen Ion + CL(15:0/15:1(9Z)/18:1(9Z)/20:0)
PG(15:0/15:1(9Z)) + CDP-DG(18:1(9Z)/20:1(11Z)) => Cytidine monophosphate + Hydrogen Ion + CL(15:0/15:1(9Z)/18:1(9Z)/20:1(11Z))
PG(15:0/15:1(9Z)) + CDP-DG(18:1(9Z)/20:1(13Z)) => Cytidine monophosphate + Hydrogen Ion + CL(15:0/15:1(9Z)/18:1(9Z)/20:1(13Z))
PG(15:0/15:1(9Z)) + CDP-DG(18:1(9Z)/22:0) => Cytidine monophosphate + Hydrogen Ion + CL(15:0/15:1(9Z)/18:1(9Z)/22:0)
PG(15:0/15:1(9Z)) + CDP-DG(16:0/16:0) => Cytidine monophosphate + Hydrogen Ion + CL(15:0/15:1(9Z)/18:1(9Z)/22:1(11Z))
PG(15:0/15:1(9Z)) + CDP-DG(18:1(9Z)/22:1(9Z)) => Cytidine monophosphate + Hydrogen Ion + CL(15:0/15:1(9Z)/18:1(9Z)/22:1(9Z))
PG(15:0/15:1(9Z)) + CDP-DG(18:1(9Z)/24:0) => Cytidine monophosphate + Hydrogen Ion + CL(15:0/15:1(9Z)/18:1(9Z)/24:0)
PG(15:0/15:1(9Z)) + CDP-DG(18:1(9Z)/24:1(11Z)) => Cytidine monophosphate + Hydrogen Ion + CL(15:0/15:1(9Z)/18:1(9Z)/24:1(11Z))
PG(15:0/15:1(9Z)) + CDP-DG(18:1(9Z)/24:1(9Z)) => Cytidine monophosphate + Hydrogen Ion + CL(15:0/15:1(9Z)/18:1(9Z)/24:1(9Z))
PG(15:0/15:1(9Z)) + CDP-DG(20:0/20:0) => Cytidine monophosphate + Hydrogen Ion + CL(15:0/15:1(9Z)/20:0/20:0)
PG(15:0/15:1(9Z)) + CDP-DG(20:0/20:1(11Z)) => Cytidine monophosphate + Hydrogen Ion + CL(15:0/15:1(9Z)/20:0/20:1(11Z))
PG(15:0/15:1(9Z)) + CDP-DG(20:0/20:1(13Z)) => Cytidine monophosphate + Hydrogen Ion + CL(15:0/15:1(9Z)/20:0/20:1(13Z))
PG(15:0/15:1(9Z)) + CDP-DG(20:0/22:0) => Cytidine monophosphate + Hydrogen Ion + CL(15:0/15:1(9Z)/20:0/22:0)
PG(15:0/15:1(9Z)) + CDP-DG(16:0/16:0) => Cytidine monophosphate + Hydrogen Ion + CL(15:0/15:1(9Z)/20:0/22:1(11Z))
PG(15:0/15:1(9Z)) + CDP-DG(20:0/22:1(9Z)) => Cytidine monophosphate + Hydrogen Ion + CL(15:0/15:1(9Z)/20:0/22:1(9Z))
PG(15:0/15:1(9Z)) + CDP-DG(20:1(11Z)/20:1(11Z)) => Cytidine monophosphate + Hydrogen Ion + CL(15:0/15:1(9Z)/20:1(11Z)/20:1(11Z))
PG(15:0/15:1(9Z)) + CDP-DG(20:1(11Z)/20:1(13Z)) => Cytidine monophosphate + Hydrogen Ion + CL(15:0/15:1(9Z)/20:1(11Z)/20:1(13Z))
PG(15:0/15:1(9Z)) + CDP-DG(20:1(11Z)/22:0) => Cytidine monophosphate + Hydrogen Ion + CL(15:0/15:1(9Z)/20:1(11Z)/22:0)
PG(15:0/15:1(9Z)) + CDP-DG(16:0/16:0) => Cytidine monophosphate + Hydrogen Ion + CL(15:0/15:1(9Z)/20:1(11Z)/22:1(11Z))
PG(15:0/15:1(9Z)) + CDP-DG(20:1(11Z)/22:1(9Z)) => Cytidine monophosphate + Hydrogen Ion + CL(15:0/15:1(9Z)/20:1(11Z)/22:1(9Z))
PG(15:0/15:1(9Z)) + CDP-DG(20:1(13Z)/20:1(11Z)) => Cytidine monophosphate + Hydrogen Ion + CL(15:0/15:1(9Z)/20:1(13Z)/20:1(11Z))
PG(15:0/15:1(9Z)) + CDP-DG(20:1(13Z)/20:1(13Z)) => Cytidine monophosphate + Hydrogen Ion + CL(15:0/15:1(9Z)/20:1(13Z)/20:1(13Z))
PG(15:0/15:1(9Z)) + CDP-DG(20:1(13Z)/22:0) => Cytidine monophosphate + Hydrogen Ion + CL(15:0/15:1(9Z)/20:1(13Z)/22:0)
PG(15:0/15:1(9Z)) + CDP-DG(16:0/16:0) => Cytidine monophosphate + Hydrogen Ion + CL(15:0/15:1(9Z)/20:1(13Z)/22:1(11Z))
PG(15:0/15:1(9Z)) + CDP-DG(20:1(13Z)/22:1(9Z)) => Cytidine monophosphate + Hydrogen Ion + CL(15:0/15:1(9Z)/20:1(13Z)/22:1(9Z))
PG(15:0/16:0) + CDP-DG(15:0/16:0) => Cytidine monophosphate + Hydrogen Ion + CL(15:0/16:0/15:0/16:0)
PG(15:0/16:0) + CDP-DG(16:0/23:1(11Z)) => Cytidine monophosphate + Hydrogen Ion + CL(15:0/16:0/16:0/23:1(11Z))
PG(15:0/16:0) + CDP-DG(16:0/23:1(9Z)) => Cytidine monophosphate + Hydrogen Ion + CL(15:0/16:0/16:0/23:1(9Z))
PG(15:0/16:0) + CDP-DG(16:0/25:0) => Cytidine monophosphate + Hydrogen Ion + CL(15:0/16:0/16:0/25:0)
PG(15:0/16:0) + CDP-DG(16:0/25:1(11Z)) => Cytidine monophosphate + Hydrogen Ion + CL(15:0/16:0/16:0/25:1(11Z))
PG(15:0/16:0) + CDP-DG(16:0/25:1(9Z)) => Cytidine monophosphate + Hydrogen Ion + CL(15:0/16:0/16:0/25:1(9Z))
PG(15:0/16:0) + CDP-DG(16:1(11Z)/23:1(11Z)) => Cytidine monophosphate + Hydrogen Ion + CL(15:0/16:0/16:1(11Z)/23:1(11Z))
PG(15:0/16:0) + CDP-DG(16:1(11Z)/23:1(9Z)) => Cytidine monophosphate + Hydrogen Ion + CL(15:0/16:0/16:1(11Z)/23:1(9Z))
PG(15:0/16:0) + CDP-DG(16:1(11Z)/25:0) => Cytidine monophosphate + Hydrogen Ion + CL(15:0/16:0/16:1(11Z)/25:0)
PG(15:0/16:0) + CDP-DG(16:1(11Z)/25:1(11Z)) => Cytidine monophosphate + Hydrogen Ion + CL(15:0/16:0/16:1(11Z)/25:1(11Z))
PG(15:0/16:0) + CDP-DG(16:1(11Z)/25:1(9Z)) => Cytidine monophosphate + Hydrogen Ion + CL(15:0/16:0/16:1(11Z)/25:1(9Z))
PG(15:0/16:0) + CDP-DG(16:1(9Z)/23:1(11Z)) => Cytidine monophosphate + Hydrogen Ion + CL(15:0/16:0/16:1(9Z)/23:1(11Z))
PG(15:0/16:0) + CDP-DG(16:1(9Z)/23:1(9Z)) => Cytidine monophosphate + Hydrogen Ion + CL(15:0/16:0/16:1(9Z)/23:1(9Z))
PG(15:0/16:0) + CDP-DG(16:1(9Z)/25:0) => Cytidine monophosphate + Hydrogen Ion + CL(15:0/16:0/16:1(9Z)/25:0)
PG(15:0/16:0) + CDP-DG(16:1(9Z)/25:1(11Z)) => Cytidine monophosphate + Hydrogen Ion + CL(15:0/16:0/16:1(9Z)/25:1(11Z))
PG(15:0/16:0) + CDP-DG(16:1(9Z)/25:1(9Z)) => Cytidine monophosphate + Hydrogen Ion + CL(15:0/16:0/16:1(9Z)/25:1(9Z))
PG(15:0/16:0) + CDP-DG(18:0/23:1(11Z)) => Cytidine monophosphate + Hydrogen Ion + CL(15:0/16:0/18:0/23:1(11Z))
PG(15:0/16:0) + CDP-DG(18:0/23:1(9Z)) => Cytidine monophosphate + Hydrogen Ion + CL(15:0/16:0/18:0/23:1(9Z))
PG(15:0/16:0) + CDP-DG(18:1(11Z)/23:1(11Z)) => Cytidine monophosphate + Hydrogen Ion + CL(15:0/16:0/18:1(11Z)/23:1(11Z))
PG(15:0/16:0) + CDP-DG(18:1(11Z)/23:1(9Z)) => Cytidine monophosphate + Hydrogen Ion + CL(15:0/16:0/18:1(11Z)/23:1(9Z))
PG(15:0/16:0) + CDP-DG(18:1(9Z)/23:1(11Z)) => Cytidine monophosphate + Hydrogen Ion + CL(15:0/16:0/18:1(9Z)/23:1(11Z))
PG(15:0/16:0) + CDP-DG(18:1(9Z)/23:1(9Z)) => Cytidine monophosphate + Hydrogen Ion + CL(15:0/16:0/18:1(9Z)/23:1(9Z))
PG(15:0/16:1(11Z)) + CDP-DG(15:0/16:1(11Z)) => Cytidine monophosphate + Hydrogen Ion + CL(15:0/16:1(11Z)/15:0/16:1(11Z))
PG(15:0/16:1(11Z)) + CDP-DG(15:0/16:1(9Z)) => Cytidine monophosphate + Hydrogen Ion + CL(15:0/16:1(11Z)/15:0/16:1(9Z))
PG(15:0/16:1(11Z)) + CDP-DG(16:1(11Z)/23:1(11Z)) => Cytidine monophosphate + Hydrogen Ion + CL(15:0/16:1(11Z)/16:1(11Z)/23:1(11Z))
PG(15:0/16:1(11Z)) + CDP-DG(16:1(11Z)/23:1(9Z)) => Cytidine monophosphate + Hydrogen Ion + CL(15:0/16:1(11Z)/16:1(11Z)/23:1(9Z))
PG(15:0/16:1(11Z)) + CDP-DG(16:1(11Z)/25:0) => Cytidine monophosphate + Hydrogen Ion + CL(15:0/16:1(11Z)/16:1(11Z)/25:0)
PG(15:0/16:1(11Z)) + CDP-DG(16:1(11Z)/25:1(11Z)) => Cytidine monophosphate + Hydrogen Ion + CL(15:0/16:1(11Z)/16:1(11Z)/25:1(11Z))
PG(15:0/16:1(11Z)) + CDP-DG(16:1(11Z)/25:1(9Z)) => Cytidine monophosphate + Hydrogen Ion + CL(15:0/16:1(11Z)/16:1(11Z)/25:1(9Z))
PG(15:0/16:1(11Z)) + CDP-DG(16:1(9Z)/23:1(11Z)) => Cytidine monophosphate + Hydrogen Ion + CL(15:0/16:1(11Z)/16:1(9Z)/23:1(11Z))
PG(15:0/16:1(11Z)) + CDP-DG(16:1(9Z)/23:1(9Z)) => Cytidine monophosphate + Hydrogen Ion + CL(15:0/16:1(11Z)/16:1(9Z)/23:1(9Z))
PG(15:0/16:1(11Z)) + CDP-DG(16:1(9Z)/25:0) => Cytidine monophosphate + Hydrogen Ion + CL(15:0/16:1(11Z)/16:1(9Z)/25:0)
PG(15:0/16:1(11Z)) + CDP-DG(16:1(9Z)/25:1(11Z)) => Cytidine monophosphate + Hydrogen Ion + CL(15:0/16:1(11Z)/16:1(9Z)/25:1(11Z))
PG(15:0/16:1(11Z)) + CDP-DG(16:1(9Z)/25:1(9Z)) => Cytidine monophosphate + Hydrogen Ion + CL(15:0/16:1(11Z)/16:1(9Z)/25:1(9Z))
PG(15:0/16:1(11Z)) + CDP-DG(18:0/23:1(11Z)) => Cytidine monophosphate + Hydrogen Ion + CL(15:0/16:1(11Z)/18:0/23:1(11Z))
PG(15:0/16:1(11Z)) + CDP-DG(18:0/23:1(9Z)) => Cytidine monophosphate + Hydrogen Ion + CL(15:0/16:1(11Z)/18:0/23:1(9Z))
PG(15:0/16:1(11Z)) + CDP-DG(18:1(11Z)/23:1(11Z)) => Cytidine monophosphate + Hydrogen Ion + CL(15:0/16:1(11Z)/18:1(11Z)/23:1(11Z))
PG(15:0/16:1(11Z)) + CDP-DG(18:1(11Z)/23:1(9Z)) => Cytidine monophosphate + Hydrogen Ion + CL(15:0/16:1(11Z)/18:1(11Z)/23:1(9Z))
PG(15:0/16:1(11Z)) + CDP-DG(18:1(9Z)/23:1(11Z)) => Cytidine monophosphate + Hydrogen Ion + CL(15:0/16:1(11Z)/18:1(9Z)/23:1(11Z))
PG(15:0/16:1(11Z)) + CDP-DG(18:1(9Z)/23:1(9Z)) => Cytidine monophosphate + Hydrogen Ion + CL(15:0/16:1(11Z)/18:1(9Z)/23:1(9Z))
PG(15:0/16:1(9Z)) + CDP-DG(15:0/16:1(11Z)) => Cytidine monophosphate + Hydrogen Ion + CL(15:0/16:1(9Z)/15:0/16:1(11Z))
PG(15:0/16:1(9Z)) + CDP-DG(15:0/16:1(9Z)) => Cytidine monophosphate + Hydrogen Ion + CL(15:0/16:1(9Z)/15:0/16:1(9Z))
PG(15:0/16:1(9Z)) + CDP-DG(16:1(11Z)/23:1(11Z)) => Cytidine monophosphate + Hydrogen Ion + CL(15:0/16:1(9Z)/16:1(11Z)/23:1(11Z))
PG(15:0/16:1(9Z)) + CDP-DG(16:1(11Z)/23:1(9Z)) => Cytidine monophosphate + Hydrogen Ion + CL(15:0/16:1(9Z)/16:1(11Z)/23:1(9Z))
PG(15:0/16:1(9Z)) + CDP-DG(16:1(11Z)/25:0) => Cytidine monophosphate + Hydrogen Ion + CL(15:0/16:1(9Z)/16:1(11Z)/25:0)
PG(15:0/16:1(9Z)) + CDP-DG(16:1(11Z)/25:1(11Z)) => Cytidine monophosphate + Hydrogen Ion + CL(15:0/16:1(9Z)/16:1(11Z)/25:1(11Z))
PG(15:0/16:1(9Z)) + CDP-DG(16:1(11Z)/25:1(9Z)) => Cytidine monophosphate + Hydrogen Ion + CL(15:0/16:1(9Z)/16:1(11Z)/25:1(9Z))
PG(15:0/16:1(9Z)) + CDP-DG(16:1(9Z)/23:1(11Z)) => Cytidine monophosphate + Hydrogen Ion + CL(15:0/16:1(9Z)/16:1(9Z)/23:1(11Z))
PG(15:0/16:1(9Z)) + CDP-DG(16:1(9Z)/23:1(9Z)) => Cytidine monophosphate + Hydrogen Ion + CL(15:0/16:1(9Z)/16:1(9Z)/23:1(9Z))
PG(15:0/16:1(9Z)) + CDP-DG(16:1(9Z)/25:0) => Cytidine monophosphate + Hydrogen Ion + CL(15:0/16:1(9Z)/16:1(9Z)/25:0)
PG(15:0/16:1(9Z)) + CDP-DG(16:1(9Z)/25:1(11Z)) => Cytidine monophosphate + Hydrogen Ion + CL(15:0/16:1(9Z)/16:1(9Z)/25:1(11Z))
PG(15:0/16:1(9Z)) + CDP-DG(16:1(9Z)/25:1(9Z)) => Cytidine monophosphate + Hydrogen Ion + CL(15:0/16:1(9Z)/16:1(9Z)/25:1(9Z))
PG(15:0/16:1(9Z)) + CDP-DG(18:0/23:1(11Z)) => Cytidine monophosphate + Hydrogen Ion + CL(15:0/16:1(9Z)/18:0/23:1(11Z))
PG(15:0/16:1(9Z)) + CDP-DG(18:0/23:1(9Z)) => Cytidine monophosphate + Hydrogen Ion + CL(15:0/16:1(9Z)/18:0/23:1(9Z))
PG(15:0/16:1(9Z)) + CDP-DG(18:1(11Z)/23:1(11Z)) => Cytidine monophosphate + Hydrogen Ion + CL(15:0/16:1(9Z)/18:1(11Z)/23:1(11Z))
PG(15:0/16:1(9Z)) + CDP-DG(18:1(11Z)/23:1(9Z)) => Cytidine monophosphate + Hydrogen Ion + CL(15:0/16:1(9Z)/18:1(11Z)/23:1(9Z))
PG(15:0/16:1(9Z)) + CDP-DG(18:1(9Z)/23:1(11Z)) => Cytidine monophosphate + Hydrogen Ion + CL(15:0/16:1(9Z)/18:1(9Z)/23:1(11Z))
PG(15:0/16:1(9Z)) + CDP-DG(18:1(9Z)/23:1(9Z)) => Cytidine monophosphate + Hydrogen Ion + CL(15:0/16:1(9Z)/18:1(9Z)/23:1(9Z))
PG(15:0/18:0) + CDP-DG(15:0/18:0) => Cytidine monophosphate + Hydrogen Ion + CL(15:0/18:0/15:0/18:0)
PG(15:0/18:1(11Z)) + CDP-DG(15:0/18:1(11Z)) => Cytidine monophosphate + Hydrogen Ion + CL(15:0/18:1(11Z)/15:0/18:1(11Z))
PG(15:0/18:1(11Z)) + CDP-DG(15:0/18:1(9Z)) => Cytidine monophosphate + Hydrogen Ion + CL(15:0/18:1(11Z)/15:0/18:1(9Z))
PG(15:0/18:1(9Z)) + CDP-DG(15:0/18:1(11Z)) => Cytidine monophosphate + Hydrogen Ion + CL(15:0/18:1(9Z)/15:0/18:1(11Z))
PG(15:0/18:1(9Z)) + CDP-DG(15:0/18:1(9Z)) => Cytidine monophosphate + Hydrogen Ion + CL(15:0/18:1(9Z)/15:0/18:1(9Z))
PG(15:0/20:0) + CDP-DG(15:0/20:0) => Cytidine monophosphate + Hydrogen Ion + CL(15:0/20:0/15:0/20:0)
PG(15:0/20:1(11Z)) + CDP-DG(15:0/20:1(11Z)) => Cytidine monophosphate + Hydrogen Ion + CL(15:0/20:1(11Z)/15:0/20:1(11Z))
PG(15:0/20:1(11Z)) + CDP-DG(15:0/20:1(13Z)) => Cytidine monophosphate + Hydrogen Ion + CL(15:0/20:1(11Z)/15:0/20:1(13Z))
PG(15:0/20:1(13Z)) + CDP-DG(15:0/20:1(11Z)) => Cytidine monophosphate + Hydrogen Ion + CL(15:0/20:1(13Z)/15:0/20:1(11Z))
PG(15:0/20:1(13Z)) + CDP-DG(15:0/20:1(13Z)) => Cytidine monophosphate + Hydrogen Ion + CL(15:0/20:1(13Z)/15:0/20:1(13Z))
PG(15:1(11Z)/15:1(11Z)) + CDP-DG(15:1(11Z)/15:1(11Z)) => Cytidine monophosphate + Hydrogen Ion + CL(15:1(11Z)/15:1(11Z)/15:1(11Z)/15:1(11Z))
PG(15:1(11Z)/15:1(11Z)) + CDP-DG(15:1(11Z)/15:1(9Z)) => Cytidine monophosphate + Hydrogen Ion + CL(15:1(11Z)/15:1(11Z)/15:1(11Z)/15:1(9Z))
PG(15:1(11Z)/15:1(11Z)) + CDP-DG(15:1(11Z)/23:1(11Z)) => Cytidine monophosphate + Hydrogen Ion + CL(15:1(11Z)/15:1(11Z)/15:1(11Z)/23:1(11Z))
PG(15:1(11Z)/15:1(11Z)) + CDP-DG(15:1(11Z)/23:1(9Z)) => Cytidine monophosphate + Hydrogen Ion + CL(15:1(11Z)/15:1(11Z)/15:1(11Z)/23:1(9Z))
PG(15:1(11Z)/15:1(11Z)) + CDP-DG(15:1(11Z)/25:0) => Cytidine monophosphate + Hydrogen Ion + CL(15:1(11Z)/15:1(11Z)/15:1(11Z)/25:0)
PG(15:1(11Z)/15:1(11Z)) + CDP-DG(15:1(11Z)/25:1(11Z)) => Cytidine monophosphate + Hydrogen Ion + CL(15:1(11Z)/15:1(11Z)/15:1(11Z)/25:1(11Z))
PG(15:1(11Z)/15:1(11Z)) + CDP-DG(15:1(11Z)/25:1(9Z)) => Cytidine monophosphate + Hydrogen Ion + CL(15:1(11Z)/15:1(11Z)/15:1(11Z)/25:1(9Z))
PG(15:1(11Z)/15:1(11Z)) + CDP-DG(15:1(11Z)/27:0) => Cytidine monophosphate + Hydrogen Ion + CL(15:1(11Z)/15:1(11Z)/15:1(11Z)/27:0)
PG(15:1(11Z)/15:1(11Z)) + CDP-DG(15:1(11Z)/27:1(11Z)) => Cytidine monophosphate + Hydrogen Ion + CL(15:1(11Z)/15:1(11Z)/15:1(11Z)/27:1(11Z))
PG(15:1(11Z)/15:1(11Z)) + CDP-DG(15:1(11Z)/27:1(9Z)) => Cytidine monophosphate + Hydrogen Ion + CL(15:1(11Z)/15:1(11Z)/15:1(11Z)/27:1(9Z))
PG(15:1(11Z)/15:1(11Z)) + CDP-DG(15:1(9Z)/15:1(11Z)) => Cytidine monophosphate + Hydrogen Ion + CL(15:1(11Z)/15:1(11Z)/15:1(9Z)/15:1(11Z))
PG(15:1(11Z)/15:1(11Z)) + CDP-DG(15:1(9Z)/15:1(9Z)) => Cytidine monophosphate + Hydrogen Ion + CL(15:1(11Z)/15:1(11Z)/15:1(9Z)/15:1(9Z))
PG(15:1(11Z)/15:1(11Z)) + CDP-DG(15:1(9Z)/23:1(11Z)) => Cytidine monophosphate + Hydrogen Ion + CL(15:1(11Z)/15:1(11Z)/15:1(9Z)/23:1(11Z))
PG(15:1(11Z)/15:1(11Z)) + CDP-DG(15:1(9Z)/23:1(9Z)) => Cytidine monophosphate + Hydrogen Ion + CL(15:1(11Z)/15:1(11Z)/15:1(9Z)/23:1(9Z))
PG(15:1(11Z)/15:1(11Z)) + CDP-DG(15:1(9Z)/25:0) => Cytidine monophosphate + Hydrogen Ion + CL(15:1(11Z)/15:1(11Z)/15:1(9Z)/25:0)
PG(15:1(11Z)/15:1(11Z)) + CDP-DG(15:1(9Z)/25:1(11Z)) => Cytidine monophosphate + Hydrogen Ion + CL(15:1(11Z)/15:1(11Z)/15:1(9Z)/25:1(11Z))
PG(15:1(11Z)/15:1(11Z)) + CDP-DG(15:1(9Z)/25:1(9Z)) => Cytidine monophosphate + Hydrogen Ion + CL(15:1(11Z)/15:1(11Z)/15:1(9Z)/25:1(9Z))
PG(15:1(11Z)/15:1(11Z)) + CDP-DG(15:1(9Z)/27:0) => Cytidine monophosphate + Hydrogen Ion + CL(15:1(11Z)/15:1(11Z)/15:1(9Z)/27:0)
PG(15:1(11Z)/15:1(11Z)) + CDP-DG(15:1(9Z)/27:1(11Z)) => Cytidine monophosphate + Hydrogen Ion + CL(15:1(11Z)/15:1(11Z)/15:1(9Z)/27:1(11Z))
PG(15:1(11Z)/15:1(11Z)) + CDP-DG(15:1(9Z)/27:1(9Z)) => Cytidine monophosphate + Hydrogen Ion + CL(15:1(11Z)/15:1(11Z)/15:1(9Z)/27:1(9Z))
PG(15:1(11Z)/15:1(11Z)) + CDP-DG(16:0/16:1(11Z)) => Cytidine monophosphate + Hydrogen Ion + CL(15:1(11Z)/15:1(11Z)/16:0/16:1(11Z))
PG(15:1(11Z)/15:1(11Z)) + CDP-DG(16:0/16:1(9Z)) => Cytidine monophosphate + Hydrogen Ion + CL(15:1(11Z)/15:1(11Z)/16:0/16:1(9Z))
PG(15:1(11Z)/15:1(11Z)) + CDP-DG(16:0/18:0) => Cytidine monophosphate + Hydrogen Ion + CL(15:1(11Z)/15:1(11Z)/16:0/18:0)
PG(15:1(11Z)/15:1(11Z)) + CDP-DG(16:0/18:1(11Z)) => Cytidine monophosphate + Hydrogen Ion + CL(15:1(11Z)/15:1(11Z)/16:0/18:1(11Z))
PG(15:1(11Z)/15:1(11Z)) + CDP-DG(16:0/18:1(9Z)) => Cytidine monophosphate + Hydrogen Ion + CL(15:1(11Z)/15:1(11Z)/16:0/18:1(9Z))
PG(15:1(11Z)/15:1(11Z)) + CDP-DG(16:0/20:0) => Cytidine monophosphate + Hydrogen Ion + CL(15:1(11Z)/15:1(11Z)/16:0/20:0)
PG(15:1(11Z)/15:1(11Z)) + CDP-DG(16:0/20:1(11Z)) => Cytidine monophosphate + Hydrogen Ion + CL(15:1(11Z)/15:1(11Z)/16:0/20:1(11Z))
PG(15:1(11Z)/15:1(11Z)) + CDP-DG(16:0/20:1(13Z)) => Cytidine monophosphate + Hydrogen Ion + CL(15:1(11Z)/15:1(11Z)/16:0/20:1(13Z))
PG(15:1(11Z)/15:1(11Z)) + CDP-DG(16:0/22:0) => Cytidine monophosphate + Hydrogen Ion + CL(15:1(11Z)/15:1(11Z)/16:0/22:0)
PG(15:1(11Z)/15:1(11Z)) + CDP-DG(16:0/16:0) => Cytidine monophosphate + Hydrogen Ion + CL(15:1(11Z)/15:1(11Z)/16:0/22:1(11Z))
PG(15:1(11Z)/15:1(11Z)) + CDP-DG(16:0/22:1(9Z)) => Cytidine monophosphate + Hydrogen Ion + CL(15:1(11Z)/15:1(11Z)/16:0/22:1(9Z))
PG(15:1(11Z)/15:1(11Z)) + CDP-DG(16:0/24:0) => Cytidine monophosphate + Hydrogen Ion + CL(15:1(11Z)/15:1(11Z)/16:0/24:0)
PG(15:1(11Z)/15:1(11Z)) + CDP-DG(16:0/24:1(11Z)) => Cytidine monophosphate + Hydrogen Ion + CL(15:1(11Z)/15:1(11Z)/16:0/24:1(11Z))
PG(15:1(11Z)/15:1(11Z)) + CDP-DG(16:0/24:1(9Z)) => Cytidine monophosphate + Hydrogen Ion + CL(15:1(11Z)/15:1(11Z)/16:0/24:1(9Z))